Vitamin B6 metabolism in Marvinbryantia formatexigens
Subsystem of Marvinbryantia_formatexigens_I_52_DSM_14469 (opencobra/cobratoolbox), a genome-scale metabolic model of Marvinbryantia formatexigens. It holds 7 reactions and 4 genes.

reaction | equation | compartment | EC | gene rule | PMID
AMOPBHL: 4-hydroxythreonine-4-phosphate dehydrogenase | proton + 2-Amino-3-oxo-4-phosphonooxybutyrate → carbon dioxide + 3-Amino-2-oxopropyl phosphate | cytosol | - | - | -
E4PD: Erythrose 4-phosphate dehydrogenase | Water + Nicotinamide adenine dinucleotide + D-Erythrose 4-phosphate ⇌ 2 proton + Nicotinamide adenine dinucleotide - reduced + 4-Phospho-D-erythronate | cytosol | 1.2.1.72 | 478749.5.peg.3319 | -
OHPBAT: O-Phospho-4-hydroxy-L-threonine:2-oxoglutarate aminotransferase | L-glutamate(1-) + 2-Oxo-3-hydroxy-4-phosphobutanoate ⇌ 2-Oxoglutarate + O-Phospho-4-hydroxy-L-threonine | cytosol | 2.6.1.52 | 478749.5.peg.1844 | -
4HTHRS: 4-Hydroxy-L-threonine synthase | Water + O-Phospho-4-hydroxy-L-threonine → 4-Hydroxy-L-threonine + hydrogenphosphate | cytosol | 4.2.3, 4.2.3.1 | 478749.5.peg.3240 | -
PYDAMK: pyridoxamine kinase | ATP + Pyridoxamine → proton + ADP + Pyridoxamine 5'-phosphate | cytosol | 2.7.1.35 | 478749.5.peg.660 | -
PYDXK: pyridoxal kinase | ATP + Pyridoxal → proton + ADP + Pyridoxal 5'-phosphate | cytosol | 2.7.1.35 | 478749.5.peg.660 | -
PYDXNK: pyridoxine kinase | ATP + Pyridoxine → proton + ADP + Pyridoxine 5'-phosphate | cytosol | 2.7.1.35 | 478749.5.peg.660 | -